inositol phosphate metabolism, phospholipases in an organism or community that the file does not name
Subsystem of new_model_v2 (LewisLabUCSD/celegans_reconciliation), a genome-scale metabolic model of an organism or community that the file does not name. It holds 3 reactions and 5 genes.

reaction | equation | compartment | EC | gene rule | PMID
1-phosphatidylinositol-4,5-bisphosphate phosphodiesterase | H2O + 1- phosphatidyl-1D-myo-inositol 4,5-bisphosphate → 1D-myo-Inositol 1,4,5-trisphosphate + 1,2-diacylglycerol | nucleus | 3.1.4.11 | (B0348.4) or (F31B12.1) or (Y75B12B.6) or (R05G6.8) or (T01E8.3) | 15958491, 19747540, 19923421, 19730689, 15194811, 16186564, 18369461
1-phosphatidylinositol-4,5-bisphosphate phosphodiesterase | H2O + 1- phosphatidyl-1D-myo-inositol 4,5-bisphosphate → 1D-myo-Inositol 1,4,5-trisphosphate + 1,2-diacylglycerol | mitochondrion | 3.1.4.11 | T01E8.3 | 19923421, 19730689, 15194811, 16186564, 18369461
1-phosphatidylinositol-4,5-bisphosphate phosphodiesterase | H2O + 1- phosphatidyl-1D-myo-inositol 4,5-bisphosphate → 1D-myo-Inositol 1,4,5-trisphosphate + 1,2-diacylglycerol | cytosol | 3.1.4.11 | (B0348.4) or (Y75B12B.6) or (R05G6.8) | 15958491, 19747540